One subsystem of Path2Models BMID000000141067, a genome-scale metabolic model of Actinoplanes missouriensis (strain ATCC 14538 / DSM 43046 / CBS 188.64 / JCM 3121 / NCIMB 12654 / NBRC 102363 / 431): 1 reaction and 1 gene.
The model assigns no subsystems; reactions are grouped by the KEGG pathway of their KEGG reaction, so a group may be only a fragment of its pathway. Arrows are two-way because the pipeline did not curate directions.

- 2 H2O + 1,3,7-trimethyluric acid + dioxygen <=> CO(2) + hydrogen peroxide + 3,6,8-Trimethylallantoin in the intracellular. R07981 (EC 1.7.3.3), encoded by AMIS_63790.

Subsystem: Caffeine metabolism